Biosynthesis of amino acids - Shouchella clausii
KEGG pathway bcl01230
Organism: Shouchella clausii (Prokaryotes > Bacteria > Bacilli > Shouchella)
Genes are placed on KEGG's reference pathway by orthology. The organism may not use every step.
Class: Pathway map

This map presents a modular architecture of the biosynthesis pathways of twenty amino acids, which may be viewed as consisting of the core part and its extensions. The core part is the KEGG module for conversion of three-carbon compounds from glyceraldehyde-3P to pyruvate, together with the pathways around serine and glycine. This KEGG module is the most conserved one in the KEGG MODULE database and is found in almost all the completely sequenced genomes. The extensions are the pathways containing the reaction modules RM001, RM033, RM032, and RM002 for biosynthesis of branched-chain amino acids (left) and basic amino acids (bottom), and the pathways for biosynthesis of histidine and aromatic amino acids (top right). It is interesting to note that the so-called essential amino acids that cannot be synthesized in human and other organisms generally appear in these extensions. Furthermore, the bottom extension of basic amino acids appears to be most divergent containing multiple pathways for lysine biosynthesis and multiple gene sets for arginine biosynthesis.

## Valine/isoleucine biosynthesis, pyruvate => valine / 2-oxobutanoate => isoleucine (module M00019, complete in this genome)
Step 1: Pyruvate => (S)-2-Acetolactate. (S)-2-Acetolactate + CO2 <=> 2 Pyruvate (R00226, EC 2.2.1.6). Catalysed by acetolactate synthase I/II/III large subunit: ABC2009, ilvB (ABC2645); acetolactate synthase I/III small subunit: ilvN (ABC2644).
Step 2: (S)-2-Acetolactate <=> 3-Hydroxy-3-methyl-2-oxobutanoic acid (R05071, EC 1.1.1.86). Catalysed by ketol-acid reductoisomerase: ilvC (ABC2643).
Step 3: 3-Hydroxy-3-methyl-2-oxobutanoic acid => (R)-2,3-Dihydroxy-3-methylbutanoate. (R)-2,3-Dihydroxy-3-methylbutanoate + NADP+ <=> 3-Hydroxy-3-methyl-2-oxobutanoic acid + NADPH + H+ (R04440, EC 1.1.1.86). Catalysed by ketol-acid reductoisomerase: ilvC.
Alternative to steps 2-3: (S)-2-Acetolactate => (R)-2,3-Dihydroxy-3-methylbutanoate. (R)-2,3-Dihydroxy-3-methylbutanoate + NADP+ <=> (S)-2-Acetolactate + NADPH + H+ (R04439, EC 1.1.1.86). Catalysed by ketol-acid reductoisomerase: ilvC.
Step 4: (R)-2,3-Dihydroxy-3-methylbutanoate => 3-Methyl-2-oxobutanoic acid. (R)-2,3-Dihydroxy-3-methylbutanoate <=> 3-Methyl-2-oxobutanoic acid + H2O (R04441, EC 4.2.1.9). Catalysed by dihydroxy-acid dehydratase: ilvD (ABC2646).
Step 5: 3-Methyl-2-oxobutanoic acid <=> L-Valine. L-Valine + 2-Oxoglutarate <=> 3-Methyl-2-oxobutanoic acid + L-Glutamate (R01214, EC 2.6.1.42). Catalysed by branched-chain amino acid aminotransferase: ABC1931.
Step 6: New starting compound: 2-Oxobutanoate => (S)-2-Aceto-2-hydroxybutanoate. Pyruvate + 2-Oxobutanoate <=> (S)-2-Aceto-2-hydroxybutanoate + CO2 (R08648, EC 2.2.1.6). Catalysed by acetolactate synthase I/II/III large subunit: ABC2009, ilvB; acetolactate synthase I/III small subunit: ilvN.
Step 7: (S)-2-Aceto-2-hydroxybutanoate <=> (R)-3-Hydroxy-3-methyl-2-oxopentanoate (R05069, EC 1.1.1.86). Catalysed by ketol-acid reductoisomerase: ilvC.
Step 8: (R)-3-Hydroxy-3-methyl-2-oxopentanoate => (R)-2,3-Dihydroxy-3-methylpentanoate. (R)-2,3-Dihydroxy-3-methylpentanoate + NADP+ <=> (R)-3-Hydroxy-3-methyl-2-oxopentanoate + NADPH + H+ (R05068, EC 1.1.1.86). Catalysed by ketol-acid reductoisomerase: ilvC.
Step 9: (R)-2,3-Dihydroxy-3-methylpentanoate => (S)-3-Methyl-2-oxopentanoic acid. (R)-2,3-Dihydroxy-3-methylpentanoate <=> (S)-3-Methyl-2-oxopentanoic acid + H2O (R05070, EC 4.2.1.9). Catalysed by dihydroxy-acid dehydratase: ilvD.
Step 10: (S)-3-Methyl-2-oxopentanoic acid <=> L-Isoleucine. L-Isoleucine + 2-Oxoglutarate <=> (S)-3-Methyl-2-oxopentanoic acid + L-Glutamate (R02199, EC 2.6.1.42). Catalysed by branched-chain amino acid aminotransferase: ABC1931.

## Methionine biosynthesis, aspartate => homoserine => methionine (module M00017, complete in this genome)
Step 1: L-Aspartate => 4-Phospho-L-aspartate. ATP + L-Aspartate <=> ADP + 4-Phospho-L-aspartate (R00480, EC 2.7.2.4). Catalysed by aspartate kinase: ABC1763, dapG (ABC2215).
Step 2: 4-Phospho-L-aspartate => L-Aspartate 4-semialdehyde. L-Aspartate 4-semialdehyde + Orthophosphate + NADP+ <=> 4-Phospho-L-aspartate + NADPH + H+ (R02291, EC 1.2.1.11). Catalysed by aspartate-semialdehyde dehydrogenase: asd (ABC2216).
Step 3: L-Aspartate 4-semialdehyde => L-Homoserine. L-Homoserine + NAD+ <=> L-Aspartate 4-semialdehyde + NADH + H+ (R01773, EC 1.1.1.3). Catalysed by homoserine dehydrogenase: ABC0023, ABC1578, hom (ABC2942). Alternatively: L-Homoserine + NADP+ <=> L-Aspartate 4-semialdehyde + NADPH + H+ (R01775, EC 1.1.1.3). Catalysed by homoserine dehydrogenase: ABC0023, ABC1578, hom.
Step 4: L-Homoserine => O-Succinyl-L-homoserine. Succinyl-CoA + L-Homoserine <=> CoA + O-Succinyl-L-homoserine (R01777, EC 2.3.1.46). Catalysed by homoserine O-succinyltransferase/O-acetyltransferase: ABC2149.
Step 5: O-Succinyl-L-homoserine => L-Cystathionine. O-Succinyl-L-homoserine + L-Cysteine <=> L-Cystathionine + Succinate (R03260, EC 2.5.1.48). Catalysed by cystathionine gamma-synthase: ABC0021, metI (ABC1867).
Step 6: From the product of step 3: L-Homoserine => O-Phospho-L-homoserine. ATP + L-Homoserine <=> ADP + O-Phospho-L-homoserine (R01771, EC 2.7.1.39). Catalysed by homoserine kinase: thrB (ABC2940).
Step 7: O-Phospho-L-homoserine => L-Cystathionine. Reaction R13363. No gene is listed for this step.
Step 8: L-Cystathionine => L-Homocysteine. L-Cystathionine + H2O <=> L-Homocysteine + Ammonia + Pyruvate (R01286, EC 4.4.1.13). Catalysed by cysteine-S-conjugate beta-lyase: patB (ABC2888).
Step 9: L-Homocysteine => L-Methionine. 5-Methyltetrahydrofolate + L-Homocysteine <=> Tetrahydrofolate + L-Methionine (R00946, EC 2.1.1.13). Catalysed by 5-methyltetrahydrofolate--homocysteine methyltransferase: ABC1869; methionine synthase / methylenetetrahydrofolate reductase (NADH): ABC1868. Alternatively: 5-Methyltetrahydropteroyltri-L-glutamate + L-Homocysteine <=> Tetrahydropteroyltri-L-glutamate + L-Methionine (R04405, EC 2.1.1.14). Catalysed by 5-methyltetrahydropteroyltriglutamate--homocysteine methyltransferase: metC (ABC1449).

## Histidine biosynthesis, PRPP => histidine (module M00026, complete in this genome)
Step 1: 5-Phospho-alpha-D-ribose 1-diphosphate => 1-(5-Phospho-D-ribosyl)-ATP. 1-(5-Phospho-D-ribosyl)-ATP + Diphosphate <=> ATP + 5-Phospho-alpha-D-ribose 1-diphosphate (R01071, EC 2.4.2.17). Catalysed by ATP phosphoribosyltransferase: hisG (ABC3049); ATP phosphoribosyltransferase regulatory subunit: hisZ (ABC3050).
Step 2: 1-(5-Phospho-D-ribosyl)-ATP => Phosphoribosyl-AMP. 1-(5-Phospho-D-ribosyl)-ATP + H2O <=> Phosphoribosyl-AMP + Diphosphate (R04035, EC 3.6.1.31). Catalysed by phosphoribosyl-AMP cyclohydrolase / phosphoribosyl-ATP pyrophosphohydrolase: hisI (ABC3043).
Step 3: Phosphoribosyl-AMP => 5-(5-Phospho-D-ribosylaminoformimino)-1-(5-phosphoribosyl)-imidazole-4-carboxamide. Phosphoribosyl-AMP + H2O <=> 5-(5-Phospho-D-ribosylaminoformimino)-1-(5-phosphoribosyl)-imidazole-4-carboxamide (R04037, EC 3.5.4.19). Catalysed by phosphoribosyl-AMP cyclohydrolase / phosphoribosyl-ATP pyrophosphohydrolase: hisI.
Step 4: 5-(5-Phospho-D-ribosylaminoformimino)-1-(5-phosphoribosyl)-imidazole-4-carboxamide <=> N-(5'-Phospho-D-1'-ribulosylformimino)-5-amino-1-(5''-phospho-D-ribosyl)-4-imidazolecarboxamide (R04640, EC 5.3.1.16). Catalysed by phosphoribosylformimino-5-aminoimidazole carboxamide ribotide isomerase: hisA (ABC3045).
Step 5: N-(5'-Phospho-D-1'-ribulosylformimino)-5-amino-1-(5''-phospho-D-ribosyl)-4-imidazolecarboxamide => D-erythro-1-(Imidazol-4-yl)glycerol 3-phosphate. N-(5'-Phospho-D-1'-ribulosylformimino)-5-amino-1-(5''-phospho-D-ribosyl)-4-imidazolecarboxamide + L-Glutamine <=> D-erythro-1-(Imidazol-4-yl)glycerol 3-phosphate + 1-(5'-Phosphoribosyl)-5-amino-4-imidazolecarboxamide + L-Glutamate (R04558, EC 4.3.2.10). Catalysed by imidazole glycerol-phosphate synthase subunit HisF: hisF (ABC3044); imidazole glycerol-phosphate synthase subunit HisH: hisH (ABC3046).
Step 6: D-erythro-1-(Imidazol-4-yl)glycerol 3-phosphate => 3-(Imidazol-4-yl)-2-oxopropyl phosphate. D-erythro-1-(Imidazol-4-yl)glycerol 3-phosphate <=> 3-(Imidazol-4-yl)-2-oxopropyl phosphate + H2O (R03457, EC 4.2.1.19). Catalysed by imidazoleglycerol-phosphate dehydratase: hisB (ABC3047).
Step 7: 3-(Imidazol-4-yl)-2-oxopropyl phosphate => L-Histidinol phosphate. L-Histidinol phosphate + 2-Oxoglutarate <=> 3-(Imidazol-4-yl)-2-oxopropyl phosphate + L-Glutamate (R03243, EC 2.6.1.9). Catalysed by histidinol-phosphate aminotransferase: hisC (ABC1901).
Step 8: L-Histidinol phosphate => L-Histidinol. L-Histidinol phosphate + H2O <=> L-Histidinol + Orthophosphate (R03013, EC 3.1.3.15). Catalysed by histidinol-phosphatase (PHP family): ABC0751, hisJ (ABC2752).
Step 9: L-Histidinol => L-Histidinal. L-Histidinol + NAD+ <=> L-Histidinal + NADH + H+ (R03012, EC 1.1.1.23). Catalysed by histidinol dehydrogenase: hisD (ABC3048).
Step 10: L-Histidinal => L-Histidine. L-Histidinal + H2O + NAD+ <=> L-Histidine + NADH + H+ (R01163, EC 1.1.1.23). Catalysed by histidinol dehydrogenase: hisD.

## Shikimate pathway, phosphoenolpyruvate + erythrose-4P => chorismate (module M00022, complete in this genome)
Step 1: Phosphoenolpyruvate + D-Erythrose 4-phosphate => 2-Dehydro-3-deoxy-D-arabino-heptonate 7-phosphate. Phosphoenolpyruvate + D-Erythrose 4-phosphate + H2O <=> 2-Dehydro-3-deoxy-D-arabino-heptonate 7-phosphate + Orthophosphate (R01826, EC 2.5.1.54). Catalysed by 3-deoxy-7-phosphoheptulonate synthase / chorismate mutase: aroA (ABC2765).
Step 2: 2-Dehydro-3-deoxy-D-arabino-heptonate 7-phosphate => 3-Dehydroquinate. 2-Dehydro-3-deoxy-D-arabino-heptonate 7-phosphate <=> 3-Dehydroquinate + Orthophosphate (R03083, EC 4.2.3.4). Catalysed by 3-dehydroquinate synthase: aroB (ABC1893).
Step 3: 3-Dehydroquinate => 3-Dehydroshikimate. 3-Dehydroquinate <=> 3-Dehydroshikimate + H2O (R03084, EC 4.2.1.10). Catalysed by 3-dehydroquinate dehydratase I: aroC (ABC0536).
Step 4: 3-Dehydroshikimate => Shikimate. Shikimate + NADP+ <=> 3-Dehydroshikimate + NADPH + H+ (R02413, EC 1.1.1.25). Catalysed by shikimate dehydrogenase: aroD (ABC1638).
Step 5: Shikimate => Shikimate 3-phosphate. ATP + Shikimate <=> ADP + Shikimate 3-phosphate (R02412, EC 2.7.1.71). Catalysed by shikimate kinase: aroK (ABC2481).
Step 6: Shikimate 3-phosphate => 5-O-(1-Carboxyvinyl)-3-phosphoshikimate. Phosphoenolpyruvate + Shikimate 3-phosphate <=> Orthophosphate + 5-O-(1-Carboxyvinyl)-3-phosphoshikimate (R03460, EC 2.5.1.19). Catalysed by 3-phosphoshikimate 1-carboxyvinyltransferase: ABC1221, aroE (ABC1903).
Step 7: 5-O-(1-Carboxyvinyl)-3-phosphoshikimate => Chorismate. 5-O-(1-Carboxyvinyl)-3-phosphoshikimate <=> Chorismate + Orthophosphate (R01714, EC 4.2.3.5). Catalysed by chorismate synthase: aroF (ABC1892).

## Glycolysis, core module involving three-carbon compounds (module M00002, complete in this genome)
Step 1: Glycerone phosphate <=> D-Glyceraldehyde 3-phosphate. D-Glyceraldehyde 3-phosphate <=> Glycerone phosphate (R01015, EC 5.3.1.1). Catalysed by triosephosphate isomerase (TIM): tpi (ABC3019).
Step 2: D-Glyceraldehyde 3-phosphate <=> 3-Phospho-D-glyceroyl phosphate. D-Glyceraldehyde 3-phosphate + Orthophosphate + NAD+ <=> 3-Phospho-D-glyceroyl phosphate + NADH + H+ (R01061, EC 1.2.1.12, 1.2.1.59). Catalysed by glyceraldehyde 3-phosphate dehydrogenase (phosphorylating): gapA (ABC3021); glyceraldehyde-3-phosphate dehydrogenase (NAD(P)+) (phosphorylating): gapB (ABC2705). Alternatively: D-Glyceraldehyde 3-phosphate + Orthophosphate + NADP+ <=> 3-Phospho-D-glyceroyl phosphate + NADPH + H+ (R01063, EC 1.2.1.59). Catalysed by glyceraldehyde-3-phosphate dehydrogenase (NAD(P)+) (phosphorylating): gapB.
Step 3: 3-Phospho-D-glyceroyl phosphate <=> 3-Phospho-D-glycerate. ATP + 3-Phospho-D-glycerate <=> ADP + 3-Phospho-D-glyceroyl phosphate (R01512, EC 2.7.2.3). Catalysed by phosphoglycerate kinase: pgk (ABC3020).
Step 4: 3-Phospho-D-glycerate <=> 2-Phospho-D-glycerate. 2-Phospho-D-glycerate <=> 3-Phospho-D-glycerate (R01518, EC 5.4.2.11, 5.4.2.12). Catalysed by 2,3-bisphosphoglycerate-dependent phosphoglycerate mutase: ABC1244, ABC1431; 2,3-bisphosphoglycerate-independent phosphoglycerate mutase: pgm (ABC3018).
Step 5: 2-Phospho-D-glycerate <=> Phosphoenolpyruvate. 2-Phospho-D-glycerate <=> Phosphoenolpyruvate + H2O (R00658, EC 4.2.1.11). Catalysed by enolase 1/2/3: eno (ABC3017).
Step 6: Phosphoenolpyruvate => Pyruvate. ATP + Pyruvate <=> ADP + Phosphoenolpyruvate (R00200, EC 2.7.1.40). Catalysed by pyruvate kinase: pykA (ABC2718).

## Ornithine biosynthesis, glutamate => ornithine (module M00028, complete in this genome)
Step 1: L-Glutamate => N-Acetyl-L-glutamate. Acetyl-CoA + L-Glutamate <=> CoA + N-Acetyl-L-glutamate (R00259, EC 2.3.1.1). Catalysed by glutamate N-acetyltransferase / amino-acid N-acetyltransferase: argJ (ABC2557); N-acetylglutamate synthase: ABC3042.
Step 2: N-Acetyl-L-glutamate => N-Acetyl-L-glutamate 5-phosphate. ATP + N-Acetyl-L-glutamate <=> ADP + N-Acetyl-L-glutamate 5-phosphate (R02649, EC 2.7.2.8). Catalysed by acetylglutamate kinase: argB (ABC2556).
Step 3: N-Acetyl-L-glutamate 5-phosphate => N-Acetyl-L-glutamate 5-semialdehyde. N-Acetyl-L-glutamate 5-semialdehyde + Orthophosphate + NADP+ <=> N-Acetyl-L-glutamate 5-phosphate + NADPH + H+ (R03443, EC 1.2.1.38). Catalysed by N-acetyl-gamma-glutamyl-phosphate reductase: argC (ABC2558).
Step 4: N-Acetyl-L-glutamate 5-semialdehyde => N-Acetylornithine. N-Acetylornithine + 2-Oxoglutarate <=> N-Acetyl-L-glutamate 5-semialdehyde + L-Glutamate (R02283, EC 2.6.1.11). Catalysed by acetylornithine/N-succinyldiaminopimelate aminotransferase: ABC2432, argD (ABC2555).
Step 5: N-Acetylornithine => L-Ornithine. N-Acetylornithine + L-Glutamate <=> L-Ornithine + N-Acetyl-L-glutamate (R02282, EC 2.3.1.35). Catalysed by glutamate N-acetyltransferase / amino-acid N-acetyltransferase: argJ.

## Pentose phosphate pathway, non-oxidative phase, fructose-6P => ribose-5P (module M00007, complete in this genome)
Step 1: D-Fructose 6-phosphate + D-Glyceraldehyde 3-phosphate <=> D-Erythrose 4-phosphate + D-Xylulose 5-phosphate (R01067, EC 2.2.1.1). Catalysed by transketolase: ABC0948, ABC1106, tkt (ABC2164).
Step 2: D-Erythrose 4-phosphate + D-Fructose 6-phosphate <=> Sedoheptulose 7-phosphate + D-Glyceraldehyde 3-phosphate. Sedoheptulose 7-phosphate + D-Glyceraldehyde 3-phosphate <=> D-Erythrose 4-phosphate + D-Fructose 6-phosphate (R08575, EC 2.2.1.2). Catalysed by transaldolase: ABC3882.
Step 3: Sedoheptulose 7-phosphate + D-Glyceraldehyde 3-phosphate <=> D-Ribose 5-phosphate + D-Xylulose 5-phosphate (R01641, EC 2.2.1.1). Catalysed by transketolase: ABC0948, ABC1106, tkt.
Step 4: D-Xylulose 5-phosphate <=> D-Ribulose 5-phosphate. D-Ribulose 5-phosphate <=> D-Xylulose 5-phosphate (R01529, EC 5.1.3.1). Catalysed by ribulose-phosphate 3-epimerase: rpe (ABC2313).
Step 5: D-Ribulose 5-phosphate <=> D-Ribose 5-phosphate. D-Ribose 5-phosphate <=> D-Ribulose 5-phosphate (R01056, EC 5.3.1.6). Catalysed by ribose 5-phosphate isomerase A: ABC3353; ribose 5-phosphate isomerase B: ABC3611, ABC3865.

## Formaldehyde assimilation, ribulose monophosphate pathway (module M00345, complete in this genome)
Step 1: D-Ribulose 5-phosphate + Formaldehyde <=> D-arabino-Hex-3-ulose 6-phosphate (R05338, EC 4.1.2.43). Catalysed by 3-hexulose-6-phosphate synthase: hxlA (ABC3351).
Step 2: D-arabino-Hex-3-ulose 6-phosphate <=> D-Fructose 6-phosphate (R05339, EC 5.3.1.27). Catalysed by 6-phospho-3-hexuloisomerase: hxlB (ABC3354).
Step 3: D-Fructose 6-phosphate <=> D-Fructose 1,6-bisphosphate. ATP + D-Fructose 6-phosphate <=> ADP + D-Fructose 1,6-bisphosphate (R00756, EC 2.7.1.11). Catalysed by 6-phosphofructokinase 1: pfk (ABC2719), ABC3502.
Step 4: D-Fructose 1,6-bisphosphate <=> D-Glyceraldehyde 3-phosphate. D-Fructose 1,6-bisphosphate <=> Glycerone phosphate + D-Glyceraldehyde 3-phosphate (R01068, EC 4.1.2.13). Catalysed by fructose-bisphosphate aldolase, class II: ABC0445, ABC0858, ABC3505, fbaA (ABC3883).

## Serine biosynthesis, glycerate-3P => serine (module M00020, complete in this genome)
Step 1: 3-Phospho-D-glycerate <=> 3-Phosphonooxypyruvate. 3-Phospho-D-glycerate + NAD+ <=> 3-Phosphonooxypyruvate + NADH + H+ (R01513, EC 1.1.1.95). Catalysed by D-3-phosphoglycerate dehydrogenase / 2-oxoglutarate reductase: serA (ABC1843).
Step 2: 3-Phosphonooxypyruvate <=> O-Phospho-L-serine. O-Phospho-L-serine + 2-Oxoglutarate <=> 3-Phosphonooxypyruvate + L-Glutamate (R04173, EC 2.6.1.52). Catalysed by phosphoserine aminotransferase: serC (ABC1531).
Step 3: O-Phospho-L-serine => L-Serine. O-Phospho-L-serine + H2O <=> L-Serine + Orthophosphate (R00582, EC 3.1.3.3). Catalysed by phosphoserine phosphatase: ABC1932.

## Citrate cycle, first carbon oxidation, oxaloacetate => 2-oxoglutarate (module M00010, complete in this genome)
Step 1: Oxaloacetate + Acetyl-CoA => Citrate. Citrate + CoA <=> Acetyl-CoA + H2O + Oxaloacetate (R00351, EC 2.3.3.1, 2.3.3.5). Catalysed by citrate synthase: mmgD (ABC1805), citZ (ABC2715), citA (ABC4043).
Step 2: Citrate => Isocitrate. Citrate <=> cis-Aconitate + H2O (R01325, EC 4.2.1.3). Catalysed by aconitate hydratase: citB (ABC2157). Then: Isocitrate <=> cis-Aconitate + H2O (R01900, EC 4.2.1.3). Catalysed by aconitate hydratase: citB. Alternatively: Citrate <=> Isocitrate (R01324, EC 4.2.1.3). Catalysed by aconitate hydratase: citB.
Step 3: Isocitrate => 2-Oxoglutarate. Isocitrate + NADP+ <=> Oxalosuccinate + NADPH + H+ (R01899, EC 1.1.1.42). Catalysed by isocitrate dehydrogenase: citC (ABC2714). Then: Oxalosuccinate <=> 2-Oxoglutarate + CO2 (R00268, EC 1.1.1.42). Catalysed by isocitrate dehydrogenase: citC. Alternatively: Isocitrate + NADP+ <=> 2-Oxoglutarate + CO2 + NADPH + H+ (R00267, EC 1.1.1.42). Catalysed by isocitrate dehydrogenase: citC.

## Proline biosynthesis, glutamate => proline (module M00015, complete in this genome)
Step 1: L-Glutamate => L-Glutamyl 5-phosphate. ATP + L-Glutamate <=> ADP + L-Glutamyl 5-phosphate (R00239, EC 2.7.2.11). Catalysed by glutamate 5-kinase: proB (ABC1767).
Step 2: L-Glutamyl 5-phosphate => L-Glutamate 5-semialdehyde. L-Glutamate 5-semialdehyde + Orthophosphate + NADP+ <=> L-Glutamyl 5-phosphate + NADPH + H+ (R03313, EC 1.2.1.41). Catalysed by glutamate-5-semialdehyde dehydrogenase: proA (ABC1766).
Step 3: L-Glutamate 5-semialdehyde => (S)-1-Pyrroline-5-carboxylate. L-Glutamate 5-semialdehyde <=> (S)-1-Pyrroline-5-carboxylate + H2O (R03314). Non-enzymatic.
Step 4: (S)-1-Pyrroline-5-carboxylate => L-Proline. L-Proline + NADP+ <=> (S)-1-Pyrroline-5-carboxylate + NADPH + H+ (R01251, EC 1.5.1.2). Catalysed by pyrroline-5-carboxylate reductase: ABC1247, proI (ABC1765).

## Arginine biosynthesis, ornithine => arginine (module M00844, complete in this genome)
Step 1: Carbamoyl phosphate + L-Ornithine => L-Citrulline. Carbamoyl phosphate + L-Ornithine <=> Orthophosphate + L-Citrulline (R01398, EC 2.1.3.3). Catalysed by ornithine carbamoyltransferase: argF (ABC2552).
Step 2: L-Citrulline + L-Aspartate => N-(L-Arginino)succinate. ATP + L-Citrulline + L-Aspartate <=> AMP + Diphosphate + N-(L-Arginino)succinate (R01954, EC 6.3.4.5). Catalysed by argininosuccinate synthase: argG (ABC2737).
Step 3: N-(L-Arginino)succinate => L-Arginine + Fumarate. N-(L-Arginino)succinate <=> Fumarate + L-Arginine (R01086, EC 4.3.2.1). Catalysed by argininosuccinate lyase: ABC1487, argH (ABC2736).

## Cysteine biosynthesis, serine => cysteine (module M00021, complete in this genome)
Step 1: L-Serine => O-Acetyl-L-serine. L-Serine + Acetyl-CoA <=> O-Acetyl-L-serine + CoA (R00586, EC 2.3.1.30). Catalysed by serine O-acetyltransferase: cysE (ABC0128).
Step 2: O-Acetyl-L-serine + Hydrogen sulfide => L-Cysteine. O-Acetyl-L-serine + Hydrogen sulfide <=> L-Cysteine + Acetate (R00897, EC 2.5.1.47). Catalysed by cysteine synthase: cysK (ABC0109), ABC2792.

## Lysine biosynthesis, acetyl-DAP pathway, aspartate => lysine (module M00525, partly present)
Step 1: L-Aspartate => 4-Phospho-L-aspartate. Reaction R00480 (ABC1763, dapG), as in step 1 of module M00017.
Step 2: 4-Phospho-L-aspartate => L-Aspartate 4-semialdehyde. Reaction R02291 (asd), as in step 2 of module M00017.
Step 3: L-Aspartate 4-semialdehyde => (2S,4S)-4-Hydroxy-2,3,4,5-tetrahydrodipicolinate. L-Aspartate 4-semialdehyde + Pyruvate <=> (2S,4S)-4-Hydroxy-2,3,4,5-tetrahydrodipicolinate + H2O (R10147, EC 4.3.3.7). Catalysed by 4-hydroxy-tetrahydrodipicolinate synthase: ABC0222, ABC2030, dapA (ABC2214), ABC3015.
Step 4: (2S,4S)-4-Hydroxy-2,3,4,5-tetrahydrodipicolinate => 2,3,4,5-Tetrahydrodipicolinate. 2,3,4,5-Tetrahydrodipicolinate + NAD+ + H2O <=> (2S,4S)-4-Hydroxy-2,3,4,5-tetrahydrodipicolinate + NADH + H+ (R04198, EC 1.17.1.8). Catalysed by 4-hydroxy-tetrahydrodipicolinate reductase: dapB (ABC1916). Alternatively: 2,3,4,5-Tetrahydrodipicolinate + NADP+ + H2O <=> (2S,4S)-4-Hydroxy-2,3,4,5-tetrahydrodipicolinate + NADPH + H+ (R04199, EC 1.17.1.8). Catalysed by 4-hydroxy-tetrahydrodipicolinate reductase: dapB.
Step 5: 2,3,4,5-Tetrahydrodipicolinate => N-Acetyl-L-2-amino-6-oxopimelate. 2,3,4,5-Tetrahydrodipicolinate + Acetyl-CoA + H2O <=> N-Acetyl-L-2-amino-6-oxopimelate + CoA (R04364, EC 2.3.1.89). Catalysed by tetrahydrodipicolinate N-acetyltransferase: dapD (ABC2433).
Step 6: N-Acetyl-L-2-amino-6-oxopimelate => N6-Acetyl-LL-2,6-diaminoheptanedioate. Reaction R04467. No gene is listed for this step.
Step 7: N6-Acetyl-LL-2,6-diaminoheptanedioate => LL-2,6-Diaminoheptanedioate. N6-Acetyl-LL-2,6-diaminoheptanedioate + H2O <=> Acetate + LL-2,6-Diaminoheptanedioate (R02733, EC 3.5.1.47). Catalysed by N-acetyldiaminopimelate deacetylase: ABC2431.
Step 8: LL-2,6-Diaminoheptanedioate <=> meso-2,6-Diaminoheptanedioate (R02735, EC 5.1.1.7). Catalysed by diaminopimelate epimerase: dapF (ABC2934).
Step 9: meso-2,6-Diaminoheptanedioate => L-Lysine. meso-2,6-Diaminoheptanedioate <=> L-Lysine + CO2 (R00451, EC 4.1.1.20). Catalysed by diaminopimelate decarboxylase: lysA (ABC1801).

## Lysine biosynthesis, succinyl-DAP pathway, aspartate => lysine (module M00016, partly present)
Step 1: L-Aspartate => 4-Phospho-L-aspartate. Reaction R00480 (ABC1763, dapG), as in step 1 of module M00017.
Step 2: 4-Phospho-L-aspartate => L-Aspartate 4-semialdehyde. Reaction R02291 (asd), as in step 2 of module M00017.
Step 3: L-Aspartate 4-semialdehyde => (2S,4S)-4-Hydroxy-2,3,4,5-tetrahydrodipicolinate. Reaction R10147 (ABC0222, ABC2030, dapA, ABC3015), as in step 3 of module M00525.
Step 4: (2S,4S)-4-Hydroxy-2,3,4,5-tetrahydrodipicolinate => 2,3,4,5-Tetrahydrodipicolinate. Reaction R04198 (dapB), as in step 4 of module M00525. Alternatively: Reaction R04199 (dapB), as in step 4 of module M00525.
Step 5: 2,3,4,5-Tetrahydrodipicolinate => N-Succinyl-2-L-amino-6-oxoheptanedioate. Reaction R04365. No gene is listed for this step.
Step 6: N-Succinyl-2-L-amino-6-oxoheptanedioate => N-Succinyl-LL-2,6-diaminoheptanedioate. N-Succinyl-LL-2,6-diaminoheptanedioate + 2-Oxoglutarate <=> N-Succinyl-2-L-amino-6-oxoheptanedioate + L-Glutamate (R04475, EC 2.6.1.17). Catalysed by acetylornithine/N-succinyldiaminopimelate aminotransferase: ABC2432, argD.
Step 7: N-Succinyl-LL-2,6-diaminoheptanedioate => LL-2,6-Diaminoheptanedioate. N-Succinyl-LL-2,6-diaminoheptanedioate + H2O <=> Succinate + LL-2,6-Diaminoheptanedioate (R02734, EC 3.5.1.18). Catalysed by succinyl-diaminopimelate desuccinylase: ABC0570, ABC3512.
Step 8: LL-2,6-Diaminoheptanedioate => meso-2,6-Diaminoheptanedioate. Reaction R02735 (dapF), as in step 8 of module M00525.
Step 9: meso-2,6-Diaminoheptanedioate => L-Lysine. Reaction R00451 (lysA), as in step 9 of module M00525.

## Tryptophan biosynthesis, chorismate => tryptophan (module M00023, partly present)
Step 1: Chorismate => Anthranilate. Chorismate + Ammonia <=> Anthranilate + Pyruvate + H2O (R00985, EC 4.1.3.27). Catalysed by anthranilate synthase component I: trpE (ABC1895). Alternatively: Chorismate + L-Glutamine <=> Anthranilate + Pyruvate + L-Glutamate (R00986, EC 4.1.3.27). Catalysed by anthranilate synthase component I: trpE.
Step 2: Anthranilate => N-(5-Phospho-D-ribosyl)anthranilate. N-(5-Phospho-D-ribosyl)anthranilate + Diphosphate <=> Anthranilate + 5-Phospho-alpha-D-ribose 1-diphosphate (R01073, EC 2.4.2.18). Catalysed by anthranilate phosphoribosyltransferase: trpD (ABC1896).
Step 3: N-(5-Phospho-D-ribosyl)anthranilate <=> 1-(2-Carboxyphenylamino)-1-deoxy-D-ribulose 5-phosphate (R03509, EC 5.3.1.24). Catalysed by phosphoribosylanthranilate isomerase: trpF (ABC1898).
Step 4: 1-(2-Carboxyphenylamino)-1-deoxy-D-ribulose 5-phosphate => Indoleglycerol phosphate. 1-(2-Carboxyphenylamino)-1-deoxy-D-ribulose 5-phosphate <=> Indoleglycerol phosphate + CO2 + H2O (R03508, EC 4.1.1.48). Catalysed by indole-3-glycerol phosphate synthase: trpC (ABC1897).
Step 5: Indoleglycerol phosphate => L-Tryptophan. L-Serine + Indoleglycerol phosphate <=> L-Tryptophan + D-Glyceraldehyde 3-phosphate + H2O (R02722, EC 4.2.1.20). Catalysed by tryptophan synthase alpha chain: trpA (ABC1900); tryptophan synthase beta chain: trpB (ABC1899).

## Cysteine biosynthesis, methionine => cysteine (module M00609, partly present)
Step 1: L-Methionine => S-Adenosyl-L-methionine. Orthophosphate + Diphosphate + S-Adenosyl-L-methionine <=> ATP + L-Methionine + H2O (R00177, EC 2.5.1.6). Catalysed by S-adenosylmethionine synthetase: metK (ABC2878).
Step 2: S-Adenosyl-L-methionine => S-Adenosyl-L-homocysteine. Reaction R10404. No gene is listed for this step.
Step 3: S-Adenosyl-L-homocysteine => S-Ribosyl-L-homocysteine. S-Adenosyl-L-homocysteine + H2O <=> S-Ribosyl-L-homocysteine + Adenine (R00194, EC 3.2.2.9). Catalysed by adenosylhomocysteine nucleosidase: mthA (ABC1603).
Step 4: S-Ribosyl-L-homocysteine => L-Homocysteine. S-Ribosyl-L-homocysteine <=> (S)-4,5-Dihydroxypentane-2,3-dione + L-Homocysteine (R01291, EC 4.4.1.21). Catalysed by S-ribosylhomocysteine lyase: luxS (ABC2915).
Step 5: L-Homocysteine => L-Cystathionine. O-Acetyl-L-serine + L-Homocysteine <=> L-Cystathionine + Acetate (R10305, EC 2.5.1.134). Catalysed by cystathionine beta-synthase (O-acetyl-L-serine): ABC1944.
Step 6: L-Cystathionine => L-Cysteine. L-Cystathionine + H2O <=> L-Cysteine + Ammonia + 2-Oxobutanoate (R01001, EC 4.4.1.1). Catalysed by cystathionine gamma-lyase / homocysteine desulfhydrase: ABC1945.

## Phenylalanine biosynthesis, chorismate => phenylpyruvate => phenylalanine (module M00024, partly present)
Step 1: Chorismate <=> Prephenate (R01715, EC 5.4.99.5). Catalysed by chorismate mutase: aroH (ABC1894); chorismate mutase: pheB (ABC1543); 3-deoxy-7-phosphoheptulonate synthase / chorismate mutase: aroA.
Step 2: Prephenate => Phenylpyruvate. Prephenate <=> Phenylpyruvate + H2O + CO2 (R01373, EC 4.2.1.51). Catalysed by prephenate dehydratase: pheA (ABC1544).
Step 3: Phenylpyruvate => L-Phenylalanine. L-Phenylalanine + 2-Oxoglutarate <=> Phenylpyruvate + L-Glutamate (R00694, EC 2.6.1.9). Catalysed by histidinol-phosphate aminotransferase: hisC.

## Tyrosine biosynthesis, chorismate => HPP => tyrosine (module M00025, partly present)
Step 1: Chorismate => Prephenate. Reaction R01715 (aroH, pheB, aroA), as in step 1 of module M00024.
Step 2: Prephenate => 3-(4-Hydroxyphenyl)pyruvate. Prephenate + NAD+ <=> 3-(4-Hydroxyphenyl)pyruvate + CO2 + NADH + H+ (R01728, EC 1.3.1.12). Catalysed by prephenate dehydrogenase: tyrA (ABC1902).
Step 3: 3-(4-Hydroxyphenyl)pyruvate => L-Tyrosine. L-Tyrosine + 2-Oxoglutarate <=> 3-(4-Hydroxyphenyl)pyruvate + L-Glutamate (R00734, EC 2.6.1.9). Catalysed by histidinol-phosphate aminotransferase: hisC.

## Isoleucine biosynthesis, pyruvate => 2-oxobutanoate (module M00535, partly present)
Step 1: Pyruvate => (R)-2-Methylmalate. Reaction R07399. No gene is listed for this step.
Step 2: (R)-2-Methylmalate => 2-Methylmaleate. (R)-2-Methylmalate <=> 2-Methylmaleate + H2O (R03896, EC 4.2.1.35). Catalysed by 3-isopropylmalate/(R)-2-methylmalate dehydratase large subunit: leuC (ABC2640); 3-isopropylmalate/(R)-2-methylmalate dehydratase small subunit: leuD (ABC2639).
Step 3: 2-Methylmaleate => D-erythro-3-Methylmalate. 2-Methylmaleate + H2O <=> D-erythro-3-Methylmalate (R03898, EC 4.2.1.35). Catalysed by 3-isopropylmalate/(R)-2-methylmalate dehydratase large subunit: leuC; 3-isopropylmalate/(R)-2-methylmalate dehydratase small subunit: leuD.
Step 4: D-erythro-3-Methylmalate => 2-Oxobutanoate. 2-Oxobutanoate + CO2 + NADH + H+ <=> D-erythro-3-Methylmalate + NAD+ (R00994, EC 1.1.1.85). Catalysed by 3-isopropylmalate dehydrogenase: ABC0628, leuB (ABC2641).

## Further reactions
L-Threonine => 2-Oxobutanoate. L-Threonine <=> 2-Oxobutanoate + Ammonia (R00996, EC 4.3.1.19). Catalysed by threonine dehydratase: ABC1181, ilvA (ABC2049).
L-Arginine => L-Ornithine + Urea. L-Arginine + H2O <=> L-Ornithine + Urea (R00551, EC 3.5.3.1). Catalysed by arginase: ABC1426.
O-Phospho-L-homoserine => L-Threonine. O-Phospho-L-homoserine + H2O <=> L-Threonine + Orthophosphate (R01466, EC 4.2.3.1). Catalysed by threonine synthase: thrC (ABC2941), ABC3183.
L-Arogenate => L-Phenylalanine. L-Arogenate <=> L-Phenylalanine + H2O + CO2 (R00691, EC 4.2.1.51). Catalysed by prephenate dehydratase: pheA.
D-Ribose 5-phosphate => 5-Phospho-alpha-D-ribose 1-diphosphate. ATP + D-Ribose 5-phosphate <=> AMP + 5-Phospho-alpha-D-ribose 1-diphosphate (R01049, EC 2.7.6.1). Catalysed by ribose-phosphate pyrophosphokinase: prs (ABC0079), ABC3150.
L-Aspartate 4-semialdehyde => L-2,4-Diaminobutanoate. L-Glutamate + L-Aspartate 4-semialdehyde <=> 2-Oxoglutarate + L-2,4-Diaminobutanoate (R06977, EC 2.6.1.76). Catalysed by diaminobutyrate-2-oxoglutarate transaminase: ectB (ABC0335).
Pyruvate => Oxaloacetate. ATP + Pyruvate + HCO3- <=> ADP + Orthophosphate + Oxaloacetate (R00344, EC 6.4.1.1). Catalysed by pyruvate carboxylase: pycA (ABC2395).
3-Methyl-2-oxobutanoic acid => alpha-Isopropylmalate. alpha-Isopropylmalate + CoA <=> Acetyl-CoA + 3-Methyl-2-oxobutanoic acid + H2O (R01213, EC 2.3.3.13). Catalysed by 2-isopropylmalate synthase: leuA (ABC2642).
alpha-Isopropylmalate => (2R,3S)-3-Isopropylmalate. (2R,3S)-3-Isopropylmalate <=> alpha-Isopropylmalate (R10170, EC 4.2.1.33). Catalysed by 3-isopropylmalate/(R)-2-methylmalate dehydratase large subunit: leuC; 3-isopropylmalate/(R)-2-methylmalate dehydratase small subunit: leuD.
(2R,3S)-3-Isopropylmalate => 4-Methyl-2-oxopentanoate. (2R,3S)-3-Isopropylmalate + NAD+ <=> 4-Methyl-2-oxopentanoate + CO2 + NADH + H+ (R10052, EC 1.1.1.85). Catalysed by 3-isopropylmalate dehydrogenase: ABC0628, leuB.
L-Aspartate => L-Asparagine. ATP + L-Aspartate + L-Glutamine + H2O <=> AMP + Diphosphate + L-Asparagine + L-Glutamate (R00578, EC 6.3.5.4). Catalysed by asparagine synthase (glutamine-hydrolysing): asnO (ABC1768), asnB (ABC2580).
L-Glutamate => L-Glutamine. ATP + L-Glutamate + Ammonia <=> ADP + Orthophosphate + L-Glutamine (R00253, EC 6.3.1.2). Catalysed by glutamine synthetase: glnA (ABC2179), ABC3940.
L-Glutamine => L-Glutamate. 2 L-Glutamate + NADP+ <=> L-Glutamine + 2-Oxoglutarate + NADPH + H+ (R00114, EC 1.4.1.13). Catalysed by glutamate synthase (NADPH) large chain: gltA (ABC2035); glutamate synthase (NADPH) small chain: gltB (ABC2034).
Glycine <=> L-Serine. 5,10-Methylenetetrahydrofolate + Glycine + H2O <=> Tetrahydrofolate + L-Serine (R00945, EC 2.1.2.1). Catalysed by glycine hydroxymethyltransferase: glyA (ABC3863).
L-Serine => Pyruvate. L-Serine <=> Pyruvate + Ammonia (R00220, EC 4.3.1.17, 4.3.1.19). Catalysed by L-serine dehydratase: sdaAA (ABC2306), sdaAB (ABC2307); threonine dehydratase: ABC1181, ilvA.
(S)-1-Pyrroline-5-carboxylate => L-Proline. L-Proline + NAD+ <=> (S)-1-Pyrroline-5-carboxylate + NADH + H+ (R01248, EC 1.5.1.2). Catalysed by pyrroline-5-carboxylate reductase: ABC1247, proI.
O-Phospho-L-serine => L-Cysteine. O-Phospho-L-serine + Hydrogen sulfide <=> L-Cysteine + Orthophosphate (R07274, EC 2.5.1.47). Catalysed by cysteine synthase: cysK, ABC2792.
L-Histidinol => L-Histidine. L-Histidinol + 2 NAD+ + H2O <=> L-Histidine + 2 NADH + 2 H+ (R01158, EC 1.1.1.23). Catalysed by histidinol dehydrogenase: hisD.
L-Leucine <=> 4-Methyl-2-oxopentanoate. L-Leucine + 2-Oxoglutarate <=> 4-Methyl-2-oxopentanoate + L-Glutamate (R01090, EC 2.6.1.42). Catalysed by branched-chain amino acid aminotransferase: ABC1931.

## Modules complete in this genome
Valine/isoleucine biosynthesis, pyruvate => valine / 2-oxobutanoate => isoleucine (M00019)
Serine biosynthesis, glycerate-3P => serine (M00020)
Cysteine biosynthesis, serine => cysteine (M00021)
Shikimate pathway, phosphoenolpyruvate + erythrose-4P => chorismate (M00022)
Histidine biosynthesis, PRPP => histidine (M00026)
Ornithine biosynthesis, glutamate => ornithine (M00028)
Ectoine biosynthesis, aspartate => ectoine (M00033)
Formaldehyde assimilation, ribulose monophosphate pathway (M00345)
Citrate cycle, first carbon oxidation, oxaloacetate => 2-oxoglutarate (M00010)
Glycolysis, core module involving three-carbon compounds (M00002)
PRPP biosynthesis, ribose-5P => PRPP (M00005)
Pentose phosphate pathway, non-oxidative phase, fructose-6P => ribose-5P (M00007)
Proline biosynthesis, glutamate => proline (M00015)
Methionine biosynthesis, aspartate => homoserine => methionine (M00017)
Threonine biosynthesis, aspartate => homoserine => threonine (M00018)
Isoleucine biosynthesis, threonine => 2-oxobutanoate => isoleucine (M00570)
Pentose phosphate pathway, archaea, fructose-6P => ribose-5P (M00580)
Leucine biosynthesis, 2-oxoisovalerate => 2-oxoisocaproate (M00432)
Arginine biosynthesis, ornithine => arginine (M00844)
